Peptidoglycan biosynthesis in an organism or community that the file does not name
Subsystem of Bacteroides_40 (cgj-tang/MAMBO_MCMC_run), a genome-scale metabolic model of an organism or community that the file does not name. It holds 6 reactions and 4 genes.
The model file names no subsystems; reactions are grouped by the subsystem or pathway that their identifiers have in BiGG, VMH, KEGG or MetaCyc, so a group may be only a fragment of its pathway.

1. Undecaprenyl-diphosphate phosphohydrolase, EC 3.6.1.27
   H2O + Bactoprenyl diphosphate => Phosphate + H+ + Undecaprenylphosphate  (cytosol_0)
   Genes: kb|g.1650.peg.1625

2. UDPMurAc(oyl-L-Ala-D-gamma-Glu-L-Lys-D-Ala-D-Ala):undecaprenyl-, EC 2.7.8.13
   Undecaprenylphosphate + UDP-N-acetylmuramoyl-L-alanyl-D-glutamyl-6-carboxy-L-lysyl-D-alanyl- D-alanine <=> UMP + Undecaprenyl-diphospho-N-acetylmuramoyl-L-alanyl-D-glutamyl-meso-2-6-diaminopimeloyl-D-alanyl-D-alanine  (cytosol_0)
   Genes: kb|g.1650.peg.1566

3. UDPMurAc(oyl-L-Ala-D-gamma-Glu-L-Lys-D-Ala-D-Ala):undecaprenyl-, EC 2.7.8.13
   Undecaprenylphosphate + UDPMurAc(oyl-L-Ala-D-gamma-Glu-L-Lys-D-Ala-D-Ala) <=> UMP + MurAc(oyl-L-Ala-D-gamma-Glu-L-Lys-D-Ala-D-Ala)-diphospho- undecaprenol  (cytosol_0)
   Genes: kb|g.1650.peg.1566

4. UDP-N-acetylglucosamine-N-acetylmuramyl-(pentapeptide)pyrophosphoryl-undecaprenol N-acetylglucosamine transferase, EC 2.4.1.227
   UDP-N-acetylglucosamine + MurAc(oyl-L-Ala-D-gamma-Glu-L-Lys-D-Ala-D-Ala)-diphospho- undecaprenol <=> UDP + Undecaprenyl-diphospho-N-acetylmuramoyl-(N-acetylglucosamine)-L-alanyl-gamma-D-glutamyl-L-lysyl-D-alanyl-D-alanine  (cytosol_0)
   Genes: kb|g.1650.peg.1789

5. Undecaprenyl-diphospho-N-acetylmuramoyl-(N-acetylglucosamine)-, EC 6.3.5.-
   ATP + NH3 + Undecaprenyl-diphospho-N-acetylmuramoyl-(N-acetylglucosamine)-L-alanyl-gamma-D-glutamyl-L-lysyl-D-alanyl-D-alanine => ADP + Phosphate + H+ + Undecaprenyl-diphospho-N-acetylmuramoyl-(N-acetylglucosamine)-L-alanyl-D-isoglutaminyl-L-lysyl-D-alanyl-D-alanine  (cytosol_0)
   Genes: kb|g.1650.peg.4202

6. UDP-N-acetylglucosamine-N-acetylmuramyl-(pentapeptide)pyrophosphoryl-undecaprenol N-acetylglucosamine transferase, EC 2.4.1.227
   UDP-N-acetylglucosamine + Undecaprenyl-diphospho-N-acetylmuramoyl-L-alanyl-D-glutamyl-meso-2-6-diaminopimeloyl-D-alanyl-D-alanine <=> UDP + Undecaprenyl-diphospho-N-acetylmuramoyl--N-acetylglucosamine-L-ala-D-glu-meso-2-6-diaminopimeloyl-D-ala-D-ala  (cytosol_0)
   Genes: kb|g.1650.peg.1789